Valine, leucine and isoleucine biosynthesis in an organism or community that the file does not name
Subsystem of 1496.3132.PATRIC.KEGGprot.bhi (csbl/cdifficile_diet_interactions), a genome-scale metabolic model of an organism or community that the file does not name. It holds 13 reactions and 7 genes.
The model file names no subsystems; reactions are grouped by the subsystem or pathway that their identifiers have in BiGG, VMH, KEGG or MetaCyc, so a group may be only a fragment of its pathway.
Gene identifiers with a prefix, such as cdc:CD196_1884, appear to be sequence matches in KEGG and can belong to other species.

1. Dihydroxy-Acid Dehydratase, EC 4.2.1.9
   2,3-Dihydroxy-3-methylvalerate -> 3MOP + H2O  (cytosol)
   Genes: cdc:CD196_1884

2. (S)-2-Acetolactate methylmutase, EC 1.1.1.86, 5.4.99.3
   (2S)-2-hydroxy-2-methyl-3-oxobutanoate <-> 2-Oxo-3-hydroxyisovalerate  (cytosol)
   Genes: cdc:CD196_1436

3. (R)-2,3-Dihydroxy-3-methylbutanoate:NADP+ oxidoreductase, EC 1.1.1.86
   NADP + 2,3-Dihydroxy-isovalerate <-> NADPH + H+ + 2-Oxo-3-hydroxyisovalerate  (cytosol)
   Genes: cdc:CD196_1436

4. (R)-2,3-Dihydroxy-3-methylpentanoate:NADP+ oxidoreductase, EC 1.1.1.86
   NADP + 2,3-Dihydroxy-3-methylvalerate <-> NADPH + H+ + (R)-3-Hydroxy-3-methyl-2-oxopentanoate  (cytosol)
   Genes: cdc:CD196_1436

5. (S)-2-Aceto-2-hydroxybutanoate:NADP+ oxidoreductase (isomerizing), EC 1.1.1.86, 5.4.99.3
   2-Aceto-2-hydroxybutanoate <-> (R)-3-Hydroxy-3-methyl-2-oxopentanoate  (cytosol)
   Genes: cdc:CD196_1436

6. (2R,3S)-3-isopropylmalate:NAD+ oxidoreductase, EC 1.1.1.85
   3-Isopropylmalate + NAD <-> 2-isopropyl-3-oxosuccinate + NADH + H+  (cytosol)
   Genes: cdc:CD196_0865

7. Isopropylmalate Isomerase, EC 4.2.1.33
   3-Isopropylmalate <-> 2-Isopropylmaleate + H2O  (cytosol)
   Genes: cdc:CD196_0864 or cdf:CD630_09900

8. Isopropylmalate Isomerase, EC 4.2.1.33
   2-Isopropylmalate <-> H2O + 2-Isopropylmaleate  (cytosol)
   Genes: cdc:CD196_0864 or cdf:CD630_09900

9. (R)-2-Methylmalate Hydro-Lyase, EC 4.2.1.35
   D-Citramalate <-> H2O + Citraconate  (cytosol)
   Genes: cdc:CD196_0864 or cdf:CD630_09900

10. 2-methylmaleate hydratase
   Citraconate + H2O <-> D-erythro-3-Methylmalate  (cytosol)
   Genes: cdc:CD196_0864 or cdf:CD630_09900

11. (2R,3S)-3-methylmalate:NAD+ oxidoreductase, EC 1.1.1.85
   D-erythro-3-Methylmalate + NAD -> NADH + CO2 + 2-Oxobutyrate  (cytosol)
   Genes: cdc:CD196_0865

12. Acetolactate Synthase, EC 2.2.1.6
   Pyruvate + H+ + 2-Oxobutyrate <-> CO2 + 2-Aceto-2-hydroxybutanoate  (cytosol)
   Genes: cdc:CD196_1437

13. 2-Isopropylmalate Synthase, EC 2.3.3.13, 4.1.3.12
   H2O + Acetyl-CoA + 3-Methyl-2-oxobutanoate -> CoA + H+ + 2-Isopropylmalate  (cytosol)
   Genes: cdc:CD196_0862

Genes: cdc:CD196_1884, cdc:CD196_1436, cdc:CD196_0865, cdc:CD196_0864, cdf:CD630_09900, cdc:CD196_0862, cdc:CD196_1437